A KEGG organism pathway
Organism: Actinoplanes sp. NBRC 14428 (Prokaryotes > Bacteria > Actinomycetota > Actinoplanes)
Genes are placed on KEGG's reference pathway by orthology. The organism may not use every step.

Reaction sequence 1 (genes listed for only part of it):
(1) Sulfur-carrier protein => Adenylyl-[sulfur-carrier protein]. Reaction R07459. No gene is listed for this step.
(2) Adenylyl-[sulfur-carrier protein] => Thiocarboxy-[sulfur-carrier protein]. Reaction R07461. No gene is listed for this step.
(3) New starting compound: Glycine => Iminoglycine. Glycine + Oxygen <=> Iminoglycine + Hydrogen peroxide (R07463, EC 1.4.3.19). Catalysed by glycine oxidase: Asp14428_38200.
(4) 1-Deoxy-D-xylulose 5-phosphate + Iminoglycine + Thiocarboxy-[sulfur-carrier protein] => 2-[(2R,5Z)-2-Carboxy-4-methylthiazol-5(2H)-ylidene]ethyl phosphate. 1-Deoxy-D-xylulose 5-phosphate + Iminoglycine + Thiocarboxy-[sulfur-carrier protein] <=> 2-[(2R,5Z)-2-Carboxy-4-methylthiazol-5(2H)-ylidene]ethyl phosphate + Sulfur-carrier protein + 2 H2O (R10247, EC 2.8.1.10). Catalysed by thiazole synthase: thiG (Asp14428_38180).
(5) 2-[(2R,5Z)-2-Carboxy-4-methylthiazol-5(2H)-ylidene]ethyl phosphate => 2-(2-Carboxy-4-methylthiazol-5-yl)ethyl phosphate. Reaction R09977. No gene is listed for this step.
(6) New starting compound: Aminoimidazole ribotide => 4-Amino-2-methyl-5-(phosphooxymethyl)pyrimidine. Aminoimidazole ribotide + S-Adenosyl-L-methionine <=> 4-Amino-2-methyl-5-(phosphooxymethyl)pyrimidine + 5'-Deoxyadenosine + L-Methionine + Formate + CO (R03472, EC 4.1.99.17). Catalysed by phosphomethylpyrimidine synthase: thiC (Asp14428_38150).
(7) 4-Amino-2-methyl-5-(phosphooxymethyl)pyrimidine => 4-Amino-5-hydroxymethyl-2-methylpyrimidine diphosphate. ATP + 4-Amino-2-methyl-5-(phosphooxymethyl)pyrimidine <=> ADP + 4-Amino-5-hydroxymethyl-2-methylpyrimidine diphosphate (R04509, EC 2.7.4.7). Catalysed by hydroxymethylpyrimidine/phosphomethylpyrimidine kinase: thiD (Asp14428_38160).
(8) 4-Amino-5-hydroxymethyl-2-methylpyrimidine diphosphate + 2-(2-Carboxy-4-methylthiazol-5-yl)ethyl phosphate => Thiamin monophosphate. 4-Amino-5-hydroxymethyl-2-methylpyrimidine diphosphate + 2-(2-Carboxy-4-methylthiazol-5-yl)ethyl phosphate <=> Thiamin monophosphate + Diphosphate + CO2 (R10712, EC 2.5.1.3). Catalysed by thiamine-phosphate pyrophosphorylase: thiE (Asp14428_38210).
(9) Thiamin monophosphate => Thiamin diphosphate. ATP + Thiamin monophosphate <=> ADP + Thiamin diphosphate (R00617, EC 2.7.4.16). Catalysed by thiamine-monophosphate kinase: thiL (Asp14428_61320).

Reaction sequence 2 (genes listed for only part of it):
(1) 5-(2-Hydroxyethyl)-4-methylthiazole => 4-Methyl-5-(2-phosphooxyethyl)thiazole. Reaction R04448. No gene is listed for this step.
(2) New starting compound: 4-Amino-5-hydroxymethyl-2-methylpyrimidine => 4-Amino-2-methyl-5-(phosphooxymethyl)pyrimidine. ATP + 4-Amino-5-hydroxymethyl-2-methylpyrimidine <=> ADP + 4-Amino-2-methyl-5-(phosphooxymethyl)pyrimidine (R03471, EC 2.7.1.49). Catalysed by hydroxymethylpyrimidine/phosphomethylpyrimidine kinase: thiD.
(3) 4-Amino-2-methyl-5-(phosphooxymethyl)pyrimidine => 4-Amino-5-hydroxymethyl-2-methylpyrimidine diphosphate. Reaction R04509 (thiD), as in step 7 of reaction sequence 1.
(4) 4-Amino-5-hydroxymethyl-2-methylpyrimidine diphosphate + 4-Methyl-5-(2-phosphooxyethyl)thiazole => Thiamin monophosphate. 4-Amino-5-hydroxymethyl-2-methylpyrimidine diphosphate + 4-Methyl-5-(2-phosphooxyethyl)thiazole <=> Diphosphate + Thiamin monophosphate (R03223, EC 2.5.1.3). Catalysed by thiamine-phosphate pyrophosphorylase: thiE.

Further reactions:
Thiamin monophosphate => Thiamine. Thiamin monophosphate + H2O <=> Thiamine + Orthophosphate (R02135, EC 3.1.3.100). Catalysed by ribosome biogenesis GTPase / thiamine phosphate phosphatase: rsgA_1 (Asp14428_24290), rsgA_2 (Asp14428_58190).
Thiamin diphosphate => Thiamin monophosphate. Thiamin diphosphate + H2O <=> Thiamin monophosphate + Orthophosphate (R00615, EC 3.6.1.-). Catalysed by ribosome biogenesis GTPase / thiamine phosphate phosphatase: rsgA_1, rsgA_2.
Thiamin diphosphate => Thiamin triphosphate. Thiamin diphosphate + ADP <=> Thiamin triphosphate + AMP (R11319, EC 2.7.4.3). Catalysed by adenylate kinase: adk_2 (Asp14428_72980), adk_1 (Asp14428_38360).
D-Glyceraldehyde 3-phosphate + Pyruvate => 1-Deoxy-D-xylulose 5-phosphate. Pyruvate + D-Glyceraldehyde 3-phosphate <=> 1-Deoxy-D-xylulose 5-phosphate + CO2 (R05636, EC 2.2.1.7). Catalysed by 1-deoxy-D-xylulose-5-phosphate synthase: dxs (Asp14428_63810).
[Enzyme]-cysteine + L-Cysteine => [Enzyme]-S-sulfanylcysteine. [Enzyme]-cysteine + L-Cysteine <=> [Enzyme]-S-sulfanylcysteine + L-Alanine (R07460, EC 2.8.1.7). Catalysed by cysteine desulfurase: Asp14428_26420, Asp14428_60280.

Name of this pathway: Thiamine metabolism - Actinoplanes sp. NBRC 14428
KEGG pathway actr00730
Class: Metabolism > Metabolism of cofactors and vitamins
